A KEGG organism pathway
Organism: Prosopis cineraria (Eukaryotes > Plants > Eudicots > Pea family)
Genes are placed on KEGG's reference pathway by orthology. The organism may not use every step.

Reaction sequence 1:
(1) Sulfate => Adenylyl sulfate. ATP + Sulfate <=> Diphosphate + Adenylyl sulfate (R00529, EC 2.7.7.4). Catalysed by 3'-phosphoadenosine 5'-phosphosulfate synthase: 129310104, 129317171, 129320816.
(2) Adenylyl sulfate => Sulfite. AMP + Sulfite + Glutathione disulfide <=> Adenylyl sulfate + 2 Glutathione (R05717, EC 1.8.4.9). Catalysed by adenylyl-sulfate reductase (glutathione): 129285121, 129292286.
(3) Sulfite => Hydrogen sulfide. Hydrogen sulfide + 6 Oxidized ferredoxin + 3 H2O <=> Sulfite + 6 Reduced ferredoxin + 6 H+ (R00859, EC 1.8.7.1). Catalysed by sulfite reductase (ferredoxin): 129303935.

Further reactions:
Adenylyl sulfate => 3'-Phosphoadenylyl sulfate. ATP + Adenylyl sulfate <=> ADP + 3'-Phosphoadenylyl sulfate (R00509, EC 2.7.1.25). Catalysed by adenylylsulfate kinase: 129286723, 129305097, 129311169; 3'-phosphoadenosine 5'-phosphosulfate synthase: 129310104, 129317171, 129320816.
Hydrogen sulfide => L-Cysteine. O-Acetyl-L-serine + Hydrogen sulfide <=> L-Cysteine + Acetate (R00897, EC 2.5.1.47). Catalysed by cysteine synthase: 129297437, 129297439, 129301660, 129307434, 129308090, 129308092, 129309442, 129313210, 129316096, 129319304; L-3-cyanoalanine synthase/ cysteine synthase: 129291428.

This pathway is Sulfur cycle - Prosopis cineraria.
KEGG pathway pcin01320
Class: Pathway map

Sulfur is one of the six most common chemical elements CHNOPS that constitute living organisms. This map shows a biogeochemical cycle of sulfur compounds and how different microorganisms are responsible for chemical transformations under different environments including atmospheric, hydrospheric and lithospheric environments. Details of chemical reactions and responsible enzymes are shown in map00920 for Sulfur metabolism. Here chemical transformations are represented by KEGG modules, including sulfur reduction from elemental sulfur to hydrogen sulfide by sulfur-reducing bacteria and archaea, sulfide oxidation from hydrogen sulfide to elemental sulfur by sulfur-oxidizing phototrophs, sulfur oxidataion from thiosulfate to sulfate by sulfur-oxidizing chemotrophs, dissimilatory sulfate reduction by sulfate-reducing bacteria and archaea, and assimilatory sulfate reduction by both prokaryotes and eukaryotes excluding animals.

Modules complete in this genome:
Cysteine biosynthesis, serine => cysteine (M00021)
Assimilatory sulfate reduction, plants, sulfate => H2S (M00987)
